# De Novo Triacylglycerol Biosynthesis TG(i-22:0/i-12:0/a-17:0) (SMP0042116, PW043020)

Organism: Homo sapiens
Category: Metabolic

## Summary
A triglyceride (TG, triacylglycerol, TAG, or triacylglyceride) is an ester derived from glycerol and three fatty acids. Triglycerides are the main constituents of body fat in humans and other animals, as well as vegetable fat. They are also present in the blood to enable the bidirectional transference of adipose fat and blood glucose from the liver, and are a major component of human skin oils. (Wikipedia) De novo biosynthesis of triglycerides is also known as the phosphatidic acid pathway, and it is mainly associated with the liver and adipose tissue. All membrane-localized enzymes are coloured dark green in the image. First, dihydroxyacetone phosphate (or glycerone phosphate) from glycolysis is used by the cytosolic enzyme glycerol-3-phosphate dehydrogenase [NAD(+)] to synthesize sn-glycerol 3-phosphate. Second, the mitochondrial outer membrane enzyme glycerol-3-phosphate acyltransferase esterifies an acyl-group to the sn-1 position of sn-glycerol 3-phosphate to form 1-acyl-sn-glycerol 3-phosphate (lysophosphatidic acid or LPA). The next three steps are localized to the endoplasmic reticulum membrane. The enzyme 1-acyl-sn-glycerol-3-phosphate acyltransferase converts LPA into phosphatidic acid (1,2-diacyl-sn-glycerol 3-phosphate) by esterifying an acyl-group to the sn-2 position of the glycerol backbone. Next, magnesium-dependent phosphatidate phosphatase catalyzes the conversion of phosphatidic acid into diacylglycerol. Last, the enzyme diacylglycerol O-acyltransferase synthesizes triacylglycerol from diacylglycerol and a fatty acyl-CoA.

## Reactions and transport
1. NADH + Dihydroxyacetone phosphate + Hydrogen Ion => NAD + Glycerol 3-phosphate; catalyst: Glycerol-3-phosphate dehydrogenase [NAD(+)], cytoplasmic (GPD1)
2. Isodocosanoyl-CoA + Glycerol 3-phosphate => Coenzyme A + LPA(i-22:0/0:0); catalyst: Glycerol-3-phosphate acyltransferase 1, mitochondrial (GPAM)
3. LPA(i-22:0/0:0) + Isododecanoyl-CoA => Coenzyme A + PA(i-22:0/i-12:0); catalyst: 1-acyl-sn-glycerol-3-phosphate acyltransferase alpha (AGPAT1)
4. Water + PA(i-22:0/i-12:0) => DG(i-22:0/i-12:0/0:0) + Phosphate; catalyst: Phosphatidate phosphatase LPIN1 (LPIN1)
5. Anteisoheptadecanoyl-CoA + DG(i-22:0/i-12:0/0:0) => Coenzyme A + TG(i-22:0/i-12:0/a-17:0); catalyst: Diacylglycerol O-acyltransferase 1 (DGAT1)

## Linked pathways
Glycolysis via Dihydroxyacetone phosphate

## Proteins
Glycerol-3-phosphate acyltransferase 1, mitochondrial (GPAM, Q9HCL2); Glycerol-3-phosphate dehydrogenase [NAD(+)], cytoplasmic (GPD1, P21695); 1-acyl-sn-glycerol-3-phosphate acyltransferase alpha (AGPAT1, Q99943); Diacylglycerol O-acyltransferase 1 (DGAT1, O75907); Phosphatidate phosphatase LPIN1 (LPIN1, Q14693)

## Metabolites
Anteisoheptadecanoyl-CoA; Coenzyme A; DG(i-22:0/i-12:0/0:0); Dihydroxyacetone phosphate; Glycerol 3-phosphate; Hydrogen Ion; Isodocosanoyl-CoA; Isododecanoyl-CoA; LPA(i-22:0/0:0); NAD; NADH; PA(i-22:0/i-12:0); Phosphate; TG(i-22:0/i-12:0/a-17:0); Water

## References
PMID 18238778, PMID 21873652, PMID 16214399, PMID 8944226, PMID 24549054, PMID 7772607, PMID 14702039, PMID 17974005